One subsystem of FNEB6-bin-6_model_KBase_model (celawson87/reverseEcology), a genome-scale metabolic model of an organism or community that the file does not name: 11 reactions and 11 genes.
The model file names no subsystems; reactions are grouped by the subsystem or pathway that their identifiers have in BiGG, VMH, KEGG or MetaCyc, so a group may be only a fragment of its pathway.

1. N-Ribosylnicotinamide:orthophosphate ribosyltransferase, EC 2.4.2.1
   Phosphate + N-Ribosylnicotinamide <=> H+ + Nicotinamide + Ribose 1-phosphate  (cytosol_0)
   Genes: FNEB6-bin-6.genome.CDS.6206 or FNEB6-bin-6.genome.CDS.5994

2. Nicotinate D-ribonucleoside:orthophosphate ribosyltransferase, EC 2.4.2.1
   Phosphate + Nicotinate D-ribonucleoside <=> H+ + Niacin + Ribose 1-phosphate  (cytosol_0)
   Genes: FNEB6-bin-6.genome.CDS.6206 or FNEB6-bin-6.genome.CDS.5994

3. ATP:N-ribosylnicotinamide 5'-phosphotransferase, EC 2.7.1.22
   ATP + N-Ribosylnicotinamide <=> ADP + H+ + Nicotinamide ribonucleotide  (cytosol_0)
   Genes: ((FNEB6-bin-6.genome.CDS.5552 or FNEB6-bin-6.genome.CDS.5391)) or ((FNEB6-bin-6.genome.CDS.7979))

4. ATP:nicotinamide-nucleotide adenylyltransferase, EC 2.7.7.1, 2.7.7.18
   ATP + Nicotinamide ribonucleotide <=> NAD + PPi  (cytosol_0)
   Genes: ((FNEB6-bin-6.genome.CDS.5391)) or ((FNEB6-bin-6.genome.CDS.6292))

5. ATP:NAD+ 2'-phosphotransferase, EC 2.7.1.23
   ATP + NAD <=> NADP + ADP + H+  (cytosol_0)
   Genes: FNEB6-bin-6.genome.CDS.6490

6. L aspartate oxygen oxidoreductase, EC 1.4.3.16
   O2 + L-Aspartate => H2O2 + H+ + Iminoaspartate  (cytosol_0)
   Genes: FNEB6-bin-6.genome.CDS.5440

7. glycerone phosphate iminosuccinate alkyltransferase cyclizing, EC 2.5.1.72
   Glycerone-phosphate + Iminoaspartate => 2 H2O + Phosphate + Quinolinate  (cytosol_0)
   Genes: FNEB6-bin-6.genome.CDS.5439

8. Nicotinate nucleotide pyrophosphate phosphoribosyltransferase carboxylating, EC 2.4.2.19
   H+ + PRPP + Quinolinate => CO2 + PPi + Nicotinate ribonucleotide  (cytosol_0)
   Genes: FNEB6-bin-6.genome.CDS.6296

9. ATP:nicotinamide-nucleotide adenylyltransferase, EC 2.7.7.1, 2.7.7.18
   ATP + Nicotinate ribonucleotide <=> PPi + Deamido-NAD  (cytosol_0)
   Genes: ((FNEB6-bin-6.genome.CDS.6292)) or ((FNEB6-bin-6.genome.CDS.6292))

10. Deamido-NAD+:L-glutamine amido-ligase (AMP-forming), EC 6.3.5.1
   H2O + ATP + L-Glutamine + Deamido-NAD => NAD + PPi + AMP + L-Glutamate + 2 H+  (cytosol_0)
   Genes: FNEB6-bin-6.genome.CDS.8601

11. deamido NAD ammonia ligase AMP forming, EC 6.3.1.5, 6.3.5.1
   ATP + NH3 + Deamido-NAD => NAD + PPi + AMP + 2 H+  (cytosol_0)
   Genes: FNEB6-bin-6.genome.CDS.8601

Subsystem: Nicotinate and nicotinamide metabolism